One subsystem of Pseudomonas_putida_KT2440_SEED_model (auz107/DS_Lab), a genome-scale metabolic model of Pseudomonas putida KT2440: 13 reactions and 8 genes.
The model file names no subsystems; reactions are grouped by the subsystem or pathway that their identifiers have in BiGG, VMH, KEGG or MetaCyc, so a group may be only a fragment of its pathway.

1. Acetyl-CoA:acetyl-CoA C-acetyltransferase, EC 2.3.1.9
   2 Acetyl-CoA <-> CoA + Acetoacetyl-CoA  (cytosol)
   Genes: peg.2031

2. (S)-3-Hydroxybutanoyl-CoA:NAD+ oxidoreductase, EC 1.1.1.35
   NAD + (S)-3-Hydroxybutyryl-CoA <-> NADH + H+ + Acetoacetyl-CoA  (cytosol)
   Genes: (peg.2115) or (peg.2193)

3. Acetyl-CoA:acetyl-CoA C-acetyltransferase, EC 2.3.1.9
   2 Acetyl-CoA <-> CoA + Acetoacetyl-CoA  (cytosol)
   Genes: peg.2031

4. Butanoyl-CoA:oxygen 2-oxidoreductase, EC 1.3.3.6
   FAD + Butyryl-CoA <-> Crotonyl-CoA + FADH2  (cytosol)
   Genes: (peg.1878) or (peg.2195)

5. (S)-3-Hydroxybutanoyl-CoA hydro-lyase, EC 4.2.1.17
   (S)-3-Hydroxybutyryl-CoA <-> H2O + Crotonyl-CoA  (cytosol)
   Genes: (peg.2196) or (peg.2115)

6. Glutaryl-CoA:(acceptor) 2,3-oxidoreductase (decarboxylating), EC 1.3.99.7
   FAD + H+ + Glutaryl-CoA <-> CO2 + Crotonyl-CoA + FADH2  (cytosol)
   Genes: peg.157

7. Octanoyl-CoA:oxygen 2-oxidoreductase, EC 1.3.3.6
   FAD + Octanoyl-CoA <-> FADH2 + (2E)-Octenoyl-CoA  (cytosol)
   Genes: peg.1878

8. Decanoyl-CoA:(acceptor) 2,3-oxidoreductase, EC 1.3.3.6
   FAD + Decanoyl-CoA <-> FADH2 + (2E)-Decenoyl-CoA  (cytosol)
   Genes: peg.1878

9. Lauroyl-CoA:(acceptor) 2,3-oxidoreductase, EC 1.3.3.6
   FAD + Lauroyl-CoA <-> FADH2 + (2E)-Dodecenoyl-CoA  (cytosol)
   Genes: peg.1878

10. Tetradecanoyl-CoA:(acceptor) 2,3-oxidoreductase, EC 1.3.3.6
   FAD + Myristoyl-CoA <-> FADH2 + (2E)-Tetradecenoyl-CoA  (cytosol)
   Genes: peg.1878

11. Palmitoyl-CoA:oxygen 2-oxidoreductase, EC 1.3.3.6
   FAD + Palmitoyl-CoA <-> FADH2 + (2E)-Hexadecenoyl-CoA  (cytosol)
   Genes: peg.1878

12. Rubredoxin:NAD+ oxidoreductase, EC 1.18.1.1
   NAD + Reduced rubredoxin <-> NADH + H+ + Oxidized rubredoxin  (cytosol)
   Genes: peg.5245

13. Glutarate:CoA ligase (ADP-forming), EC 6.2.1.6
   ATP + CoA + Glutarate <-> ADP + Phosphate + Glutaryl-CoA  (cytosol)
   Genes: unknown gene

Subsystem: Fatty Acid Degradation